One subsystem of filtered-Reactions.tbl (DriesClose/Validation-PaRMMoSaHN), a genome-scale metabolic model of an organism or community that the file does not name: 10 reactions and 5 genes.

1. ATP:alpha-D-glucose-1-phosphate adenylyltransferase, EC 2.7.7.27
   ATP + Glucose-1-phosphate <-> PPi + ADPglucose  (cytosol)
   Genes: HFBJIN_25090

2. glycogen synthase (ADPGlc), EC 2.4.1.21
   ADPglucose + glycogen(n-1) -> ADP + Glycogen  (cytosol)
   Genes: HFBJIN_25105

3. 1,4-alpha-glucan branching enzyme, EC 2.4.1.18
   Amylose <-> Glycogen  (cytosol)
   Genes: HFBJIN_25110

4. alpha-D-Glucose 1-phosphate 1,6-phosphomutase, EC 5.4.2.2, 2.7.5.1
   Glucose-1-phosphate <-> D-glucose-6-phosphate  (cytosol)
   Genes: HFBJIN_01245

5. D-Ribose 1,5-phosphomutase, EC 5.4.2.7, 2.7.5.6
   Ribose 1-phosphate <-> ribose-5-phosphate  (cytosol)
   Genes: HFBJIN_01245 or HFBJIN_16230

6. alpha-D-Hexose 1-phosphate 1,6-phosphomutase, EC 5.4.2.2, 2.7.5.1
   alpha-D-Hexose 1-phosphate <-> alpha-D-Hexose 6-phosphate  (cytosol)
   Genes: HFBJIN_01245

7. 1,4-alpha-glucan branching enzyme (glycogen -> bglycogen), EC 2.4.1.18
   branching glycogen -> Glycogen  (cytosol)
   Genes: HFBJIN_25110

8. alpha-D-glucose 1,6-phosphomutase, EC 5.4.2.2, 2.7.5.1
   Glucose-1-phosphate <-> beta-D-Glucose 6-phosphate  (cytosol)
   Genes: HFBJIN_01245

9. D-Ribose 1,5-phosphomutase, EC 5.4.2.7, 2.7.5.6
   Ribose 1-phosphate <-> alpha-D-Ribose 5-phosphate  (cytosol)
   Genes: HFBJIN_01245 or HFBJIN_16230

10. rxn90051_c0, EC 2.4.1.21
   H2O + 4 ATP + 4 Glucose-1-phosphate -> 4 PPi + 4 ADP + glycogen(n-1)  (cytosol)
   Genes: HFBJIN_25105

Genes: HFBJIN_25090, HFBJIN_01245, HFBJIN_16230, HFBJIN_25110, HFBJIN_25105

Subsystem: glycogen biosynthesis I (from ADP-D-Glucose)